One subsystem of KBase model GCF_000195955.2, a genome-scale metabolic model of Mycobacterium tuberculosis H37Rv: 3 reactions and 1 gene.
The model file names no subsystems; reactions are grouped by the subsystem or pathway that their identifiers have in BiGG, VMH, KEGG or MetaCyc, so a group may be only a fragment of its pathway.

reaction | equation | compartment | EC | gene rule | PMID
Geranylgeranyl-diphosphate:geranylgeranyl-diphosphate geranylgeranyltransferase | 2 Geranylgeranyl diphosphate => PPi + H+ + Prephytoene diphosphate | cytosol | 2.5.1.32, 2.5.1.99 | phyA | -
prephytoene diphosphate:geranylgeranyl-diphosphate geranylgeranyltransferase | Prephytoene diphosphate => PPi + H+ + 15-cis-Phytoene | cytosol | 2.5.1.32 | phyA | -
prephytoene diphosphate:geranylgeranyl-diphosphate geranylgeranyltransferase | Prephytoene diphosphate => PPi + H+ + Phytoene | cytosol | 2.5.1.32 | phyA | -

Subsystem: Carotenoid biosynthesis